One subsystem of Stanieria-Cyanosphaera (paromita98/RECONSTRUCTION-OF-GENOME-SCALE-METABOLIC-MODEL), a genome-scale metabolic model of Stanieria cyanosphaera: 3 reactions and 2 genes.

1. 3-oxoadipate:NAD+ oxidoreductase, EC 1.3.1.32
   H+ + NADH + Maleylacetate => NAD + 3-Oxoadipate  (cytosol)
   Genes: NC_019748_1_2866264_2867790 or NC_019748_1_561529_562899

2. 3-oxoadipate:NADP+ oxidoreductase, EC 1.3.1.32
   H+ + NADPH + Maleylacetate => NADP + 3-Oxoadipate  (cytosol)
   Genes: NC_019748_1_2866264_2867790 or NC_019748_1_561529_562899

3. maleylacetate reductase, EC 1.3.1.32
   H+ + NADH + 5-Methylmaleylacetate => NAD + 2-Methyl-3-oxoadipate  (cytosol)
   Genes: NC_019748_1_2866264_2867790 or NC_019748_1_561529_562899

Genes: NC_019748_1_2866264_2867790, NC_019748_1_561529_562899

Subsystem: 4-aminophenol degradation